AGORA2 Moraxella catarrhalis BC7: Respiration
Organism: Moraxella catarrhalis BC7
14 reactions and 9 genes.
Reactions are grouped by the subsystem they have in other AGORA2 strains.

1. ATP synthase (four protons for one ATP), periplasmatic (ATPS4pp)
   ADP [cytoplasm] + 4 H+ [periplasm] + phosphate [cytoplasm] => ATP [cytoplasm] + H2O [cytoplasm] + 3 H+ [cytoplasm]

2. cytochrome-c oxidase (2 protons) (CYO1b), EC 1.9.3.1
   2 Ferrocytochrome C + 2 H+ + 0.5 O2 => 2 Ferricytochrome c + H2O  (cytoplasm)
   Genes: E9S_RS06755 or E9S_RS06760 or E9S_RS06765

3. Cytochrome oxidase, proton pump (Menaquinol), periplasmatic (CYOmqpp)
   4 H+ [cytoplasm] + Menaquinol 8 [cytoplasm] + 0.5 O2 [cytoplasm] => H2O [cytoplasm] + 4 H+ [periplasm] + Menaquinone 8 [cytoplasm]

4. cytochrome oxidase bd (menaquinol-8: 2 protons), periplasmatic (CYTBD2pp)
   2 H+ [cytoplasm] + Menaquinol 8 [cytoplasm] + 0.5 O2 [cytoplasm] => H2O [cytoplasm] + 2 H+ [periplasm] + Menaquinone 8 [cytoplasm]

5. cytochrome oxidase bd (ubiquinol-8: 2 protons), periplasmatic (CYTBDpp)
   2 H+ [cytoplasm] + 0.5 O2 [cytoplasm] + Ubiquinol-8 [cytoplasm] => H2O [cytoplasm] + 2 H+ [periplasm] + Ubiquinone-8 [cytoplasm]

6. flavin reductase (NAD) (FLVRx), EC 1.5.1.36, 1.5.1.41
   H+ + NADH + Riboflavin => NAD+ + Reduced riboflavin  (cytoplasm)
   Genes: E9S_RS04140

7. ferredoxin oxidoreductase (FRDOr), EC 1.18.1.2
   Reduced ferredoxin + NADP+ <=> Oxidized ferredoxin + H+ + NADPH  (cytoplasm)
   Genes: DQN50_RS02235 [WP_003659117.1] or WP_003668634.1 or E9S_RS00385 or E9S_RS02620

8. hydrogenase (ubiquinone-8: 2 protons), periplasmatic (HYD1pp)
   Hydrogen [cytoplasm] + 2 H+ [cytoplasm] + Ubiquinone-8 [cytoplasm] => 2 H+ [periplasm] + Ubiquinol-8 [cytoplasm]

9. NADH dehydrogenase (ubiquinone-8 & 3.5 protons), periplasmatic (NADH6pp)
   4.5 H+ [cytoplasm] + NADH [cytoplasm] + Ubiquinone-8 [cytoplasm] => 3.5 H+ [periplasm] + NAD+ [cytoplasm] + Ubiquinol-8 [cytoplasm]

10. NO-forming nitrite reductase, copper containing (Menaquinol), periplasmatic (NO2rDmqpp)
   2 H+ [periplasm] + Menaquinol 8 [cytoplasm] + 2 Nitrite [periplasm] => 2 H2O [periplasm] + Menaquinone 8 [cytoplasm] + 2 Nitric oxide [periplasm]

11. NO-forming nitrite reductase, copper containing (Ubiquinol), periplasmatic (NO2rDuqpp)
   2 H+ [periplasm] + 2 Nitrite [periplasm] + Ubiquinol-8 [cytoplasm] => 2 H2O [periplasm] + 2 Nitric oxide [periplasm] + Ubiquinone-8 [cytoplasm]

12. Nitrate reductase (Ubiquinol-8), periplasmatic (NO3R1pp)
   2 H+ [cytoplasm] + Nitrate [cytoplasm] + Ubiquinol-8 [cytoplasm] => H2O [cytoplasm] + 2 H+ [periplasm] + Nitrite [cytoplasm] + Ubiquinone-8 [cytoplasm]

13. Nitrate reductase (Menaquinol-8), periplasmatic (NO3R2pp)
   2 H+ [cytoplasm] + Menaquinol 8 [cytoplasm] + Nitrate [cytoplasm] => H2O [cytoplasm] + 2 H+ [periplasm] + Menaquinone 8 [cytoplasm] + Nitrite [cytoplasm]

14. sn-glycerol 3-phosphate:quinone oxidoreductase (SNG3PQOR)
   Glycerol 3-phosphate + Chinone <=> Dihydroxyacetone phosphate + Hydroquinone  (cytoplasm)
   Genes: DQN50_RS04070 [WP_003659674.1]